One subsystem of AGORA2 Aggregatibacter aphrophilus W10433, a genome-scale metabolic model of Aggregatibacter aphrophilus W10433, version 2.01: 12 reactions and 12 genes.

reaction | equation | compartment | EC | gene rule | PMID
N-Acetylneuraminate lyase | N-acetylneuraminate -> N-acetyl-D-mannosamine + Pyruvate | cytosol | 4.1.3.3 | Aggregatibacter_aphrophilus_W10433__.RAST.CDS.1423 | -
N-Acetyl-D-Mannosamine Kinase | N-acetyl-D-mannosamine + ATP -> N-acetyl-D-mannosamine 6-phosphate(2-) + ADP + H+ | cytosol | 2.7.1.60 | Aggregatibacter_aphrophilus_W10433__.RAST.CDS.1421 | -
N-acetylmannosamine 6-phosphate epimerase | N-acetyl-D-mannosamine 6-phosphate(2-) <-> N-acetyl-D-glucosamine 6-phosphate(2-) | cytosol | 5.1.3.9 | Aggregatibacter_aphrophilus_W10433__.RAST.CDS.1420 | -
N-Acetylglucosamine-6-Phosphate Deacetylase | N-acetyl-D-glucosamine 6-phosphate(2-) + H2O -> Acetate + D-Glucosamine 6-phosphate | cytosol | 3.5.1.25 | Aggregatibacter_aphrophilus_W10433__.RAST.CDS.1425 | -
Glucosamine-6-Phosphate Deaminase | D-Glucosamine 6-phosphate + H2O -> D-Fructose 6-phosphate + Ammonium | cytosol | 3.5.99.6 | Aggregatibacter_aphrophilus_W10433__.RAST.CDS.1424 | -
Glutamine-Fructose-6-Phosphate Transaminase | D-Fructose 6-phosphate + L-glutamine -> D-Glucosamine 6-phosphate + L-glutamate | cytosol | 2.6.1.16 | Aggregatibacter_aphrophilus_W10433__.RAST.CDS.352 | -
Hexosaminidase | N,N-diacetylchitobiose + H2O <-> 2 N-acetyl-D-glucosamine | cytosol | 3.2.1.52 | Aggregatibacter_aphrophilus_W10433__.RAST.CDS.1321 | -
UDP-N-Acetylglucosamine Diphosphorylase | N-Acetyl-D-glucosamine 1-phosphate + H+ + UTP -> Diphosphate + UDP-N-acetyl-alpha-D-glucosamine(2-) | cytosol | 2.7.7.23 | Aggregatibacter_aphrophilus_W10433__.RAST.CDS.420 and Aggregatibacter_aphrophilus_W10433__.RAST.CDS.420 | -
UDP-N-Acetylglucosamine 4-Epimerase | UDP-N-acetyl-alpha-D-glucosamine(2-) <-> UDP-N-acetyl-D-galactosamine(2-) | cytosol | 5.1.3.7 | Aggregatibacter_aphrophilus_W10433__.RAST.CDS.1384 | -
UDP-N-acetylglucosamine acyltransferase | (R)-3-Hydroxytetradecanoyl-[acyl-carrier protein] + UDP-N-acetyl-alpha-D-glucosamine(2-) <-> acyl carrier protein + UDP-3-O-(3-hydroxytetradecanoyl)-N-acetylglucosamine | cytosol | 2.3.1.129 | Aggregatibacter_aphrophilus_W10433__.RAST.CDS.90 | -
UDP-N-acetylglucosamine 1-carboxyvinyltransferase (EC 2.5.1.7) | Phosphoenolpyruvate + UDP-N-acetyl-alpha-D-glucosamine(2-) <-> phosphate + UDP-N-acetyl-3-O-(1-carboxyvinyl)-D-glucosamine | cytosol | 2.5.1.7 | Aggregatibacter_aphrophilus_W10433__.RAST.CDS.2245 | -
UDPgalactopyranose mutase | UDP-D-galactose(2-) -> UDP-D-galacto-1,4-furanose | cytosol | 5.4.99.9 | Aggregatibacter_aphrophilus_W10433__.RAST.CDS.1501 | -

Genes: Aggregatibacter_aphrophilus_W10433__.RAST.CDS.1423, Aggregatibacter_aphrophilus_W10433__.RAST.CDS.1425, Aggregatibacter_aphrophilus_W10433__.RAST.CDS.1321, Aggregatibacter_aphrophilus_W10433__.RAST.CDS.1420, Aggregatibacter_aphrophilus_W10433__.RAST.CDS.1421, Aggregatibacter_aphrophilus_W10433__.RAST.CDS.1424, Aggregatibacter_aphrophilus_W10433__.RAST.CDS.352, Aggregatibacter_aphrophilus_W10433__.RAST.CDS.1384, Aggregatibacter_aphrophilus_W10433__.RAST.CDS.90, Aggregatibacter_aphrophilus_W10433__.RAST.CDS.2245, Aggregatibacter_aphrophilus_W10433__.RAST.CDS.420, Aggregatibacter_aphrophilus_W10433__.RAST.CDS.1501

Subsystem: Aminosugar metabolism